Biosynthesis of nucleotide sugars - Natronomonas halophila
KEGG pathway nho01250
Organism: Natronomonas halophila (Prokaryotes > Archaea > Methanobacteriota > Natronomonas)
Projected from a reference pathway through KEGG orthologs, so not all of it need apply to this organism.
Only part of this genome's gene assignments is listed here.
Class: Pathway map

UDP-GlcNAc biosynthesis, prokaryotes, Fru-6P => UDP-GlcNAc (module M00909, complete in this genome)
1) D-Fructose 6-phosphate => D-Glucosamine 6-phosphate. L-Glutamine + D-Fructose 6-phosphate <=> L-Glutamate + D-Glucosamine 6-phosphate (R00768, EC 2.6.1.16). Catalysed by glutamine---fructose-6-phosphate transaminase (isomerizing): glmS (HWV23_14330), glmS (HWV23_15755).
2) D-Glucosamine 6-phosphate => alpha-D-Glucosamine 1-phosphate. alpha-D-Glucosamine 1-phosphate <=> D-Glucosamine 6-phosphate (R02060, EC 5.4.2.10). Catalysed by phosphoglucosamine mutase: glmM (HWV23_08835).
3) alpha-D-Glucosamine 1-phosphate => N-Acetyl-alpha-D-glucosamine 1-phosphate. Acetyl-CoA + alpha-D-Glucosamine 1-phosphate <=> CoA + N-Acetyl-alpha-D-glucosamine 1-phosphate (R05332, EC 2.3.1.157). Catalysed by UDP-N-acetylglucosamine diphosphorylase / glucose-1-phosphate thymidylyltransferase / UDP-N-acetylgalactosamine diphosphorylase / glucosamine-1-phosphate N-acetyltransferase / galactosamine-1-phosphate N-acetyltransferase: HWV23_16335.
4) N-Acetyl-alpha-D-glucosamine 1-phosphate => UDP-N-acetyl-alpha-D-glucosamine. UTP + N-Acetyl-alpha-D-glucosamine 1-phosphate <=> Diphosphate + UDP-N-acetyl-alpha-D-glucosamine (R00416, EC 2.7.7.23). Catalysed by UDP-N-acetylglucosamine diphosphorylase / glucose-1-phosphate thymidylyltransferase / UDP-N-acetylgalactosamine diphosphorylase / glucosamine-1-phosphate N-acetyltransferase / galactosamine-1-phosphate N-acetyltransferase: HWV23_16335.

UDP-GalNAc biosynthesis, Fru-6P => UDP-GalNAc (module M01002, partly present)
1) D-Fructose 6-phosphate => D-Glucosamine 6-phosphate. Reaction R00768 (glmS), as in step 1 of module M00909.
2) D-Glucosamine 6-phosphate <=> D-Galactosamine 6-phosphate. Reaction R12220.
3) D-Galactosamine 6-phosphate => alpha-D-Galactosamine 1-phosphate. Reaction R12221.
4) alpha-D-Galactosamine 1-phosphate => N-Acetyl-alpha-D-galactosamine 1-phosphate. Acetyl-CoA + alpha-D-Galactosamine 1-phosphate <=> CoA + N-Acetyl-alpha-D-galactosamine 1-phosphate (R12242, EC 2.3.1.276). Catalysed by UDP-N-acetylglucosamine diphosphorylase / glucose-1-phosphate thymidylyltransferase / UDP-N-acetylgalactosamine diphosphorylase / glucosamine-1-phosphate N-acetyltransferase / galactosamine-1-phosphate N-acetyltransferase: HWV23_16335.
5) N-Acetyl-alpha-D-galactosamine 1-phosphate => UDP-N-acetyl-D-galactosamine. UTP + N-Acetyl-alpha-D-galactosamine 1-phosphate <=> Diphosphate + UDP-N-acetyl-D-galactosamine (R10183, EC 2.7.7.83). Catalysed by UDP-N-acetylglucosamine diphosphorylase / glucose-1-phosphate thymidylyltransferase / UDP-N-acetylgalactosamine diphosphorylase / glucosamine-1-phosphate N-acetyltransferase / galactosamine-1-phosphate N-acetyltransferase: HWV23_16335.

dTDP-L-Rha biosynthesis, Glc-1P => dTDP-L-Rha (module M00793, partly present)
1) D-Glucose 1-phosphate => dTDP-glucose. dTTP + D-Glucose 1-phosphate <=> Diphosphate + dTDP-glucose (R02328, EC 2.7.7.24). Catalysed by glucose-1-phosphate thymidylyltransferase: HWV23_13315, HWV23_14210, HWV23_14265, HWV23_14335, HWV23_16455; UDP-N-acetylglucosamine diphosphorylase / glucose-1-phosphate thymidylyltransferase / UDP-N-acetylgalactosamine diphosphorylase / glucosamine-1-phosphate N-acetyltransferase / galactosamine-1-phosphate N-acetyltransferase: HWV23_16335.
2) dTDP-glucose => dTDP-4-oxo-6-deoxy-D-glucose. dTDP-glucose <=> dTDP-4-oxo-6-deoxy-D-glucose + H2O (R06513, EC 4.2.1.46). Catalysed by dTDP-glucose 4,6-dehydratase: HWV23_14245, rfbB (HWV23_14270).
3) dTDP-4-oxo-6-deoxy-D-glucose => dTDP-4-dehydro-beta-L-rhamnose. Reaction R06514.
4) dTDP-4-dehydro-beta-L-rhamnose => dTDP-L-rhamnose. Reaction R02777.

Further reactions
D-Mannose 6-phosphate <=> D-Mannose 1-phosphate (R01818, EC 5.4.2.8). Catalysed by phosphomannomutase / phosphoglucomutase: glmM (HWV23_06165).
alpha-D-Glucose 6-phosphate => D-Glucose 1-phosphate. D-Glucose 1-phosphate <=> alpha-D-Glucose 6-phosphate (R00959, EC 5.4.2.2). Catalysed by phosphomannomutase / phosphoglucomutase: glmM.
UDP-N-acetyl-alpha-D-glucosamine <=> UDP-N-acetyl-D-mannosamine (R00420, EC 5.1.3.14). Catalysed by UDP-N-acetylglucosamine 2-epimerase (non-hydrolysing): wecB (HWV23_14230).
UDP-glucose <=> UDP-alpha-D-galactose (R00291, EC 5.1.3.2). Catalysed by UDP-glucose 4-epimerase: HWV23_05440, HWV23_15765.
alpha-D-Glucose 6-phosphate <=> D-Fructose 6-phosphate (R13199, EC 5.3.1.9). Catalysed by glucose-6-phosphate isomerase: HWV23_13915.
UDP-glucose => UDP-6-sulfoquinovose. UDP-glucose + Sulfite <=> UDP-6-sulfoquinovose + H2O (R05775, EC 3.13.1.1). Catalysed by UDP-sulfoquinovose synthase: HWV23_14165.

Modules complete in this genome
UDP-GlcNAc biosynthesis, prokaryotes, Fru-6P => UDP-GlcNAc (M00909)
UDP-ManNAcA biosynthesis, UDP-GlcNAc => UDP-ManNAcA (M01014)
